Pathway: Biosynthesis of cofactors - Bacillus sp. BH072 (part 2 of 2)
KEGG pathway bacb01240
Organism: Bacillus sp. BH072 (Prokaryotes > Bacteria > Bacilli > Bacillus)
Derived from the reference map by orthology, which does not show that the pathway is active here.

[Molybdenum cofactor biosynthesis, GTP => molybdenum cofactor (module M00880, complete in this genome)]
2. (8S)-3',8-Cyclo-7,8-dihydroguanosine 5'-triphosphate => Precursor Z. (8S)-3',8-Cyclo-7,8-dihydroguanosine 5'-triphosphate + H2O <=> Precursor Z + Diphosphate (R11372, EC 4.6.1.17). Catalysed by cyclic pyranopterin monophosphate synthase: OY17_05830.
3. Precursor Z => Molybdopterin. Precursor Z + 2 Thiocarboxy-[sulfur-carrier protein] <=> Molybdopterin + 2 Sulfur-carrier protein (R09395, EC 2.8.1.12). Catalysed by molybdopterin synthase catalytic subunit: OY17_10125.
4. Molybdopterin => Adenylated molybdopterin. ATP + Molybdopterin <=> Diphosphate + Adenylated molybdopterin (R09726, EC 2.7.7.75). Catalysed by molybdopterin adenylyltransferase: OY17_16515.
5. Adenylated molybdopterin => Molybdoenzyme molybdenum cofactor. Adenylated molybdopterin + Molybdate <=> Molybdoenzyme molybdenum cofactor + AMP + H2O (R09735, EC 2.10.1.1). Catalysed by molybdopterin molybdotransferase: OY17_10115.

[Adenine ribonucleotide biosynthesis, IMP => ADP,ATP (module M00049, complete in this genome)]
1. IMP => N6-(1,2-Dicarboxyethyl)-AMP. GTP + IMP + L-Aspartate <=> GDP + Orthophosphate + N6-(1,2-Dicarboxyethyl)-AMP (R01135, EC 6.3.4.4). Catalysed by adenylosuccinate synthase: OY17_02395.
2. N6-(1,2-Dicarboxyethyl)-AMP => AMP. N6-(1,2-Dicarboxyethyl)-AMP <=> Fumarate + AMP (R01083, EC 4.3.2.2). Catalysed by adenylosuccinate lyase: OY17_06060.
3. AMP => ADP. ATP + AMP <=> 2 ADP (R00127, EC 2.7.4.3). Catalysed by adenylate kinase: OY17_03560.
4. ADP => ATP. ATP + NDP <=> ADP + Nucleoside triphosphate (R00331, EC 2.7.4.6). Catalysed by nucleoside-diphosphate kinase: OY17_13725.

[Lipoic acid biosynthesis, animals and bacteria, octanoyl-ACP => dihydrolipoyl-H => dihydrolipoyl-E2 (module M00883, complete in this genome)]
1. Octanoyl-[acp] => [Glycine cleavage system H]-N6-octanoyl-L-lysine. Octanoyl-[acp] + Glycine cleavage system H <=> [Glycine cleavage system H]-N6-octanoyl-L-lysine + Acyl-carrier protein (R12428, EC 2.3.1.181). Catalysed by lipoyl(octanoyl) transferase: OY17_14700.
2. [Glycine cleavage system H]-N6-octanoyl-L-lysine => Dihydrolipoylprotein. [Glycine cleavage system H]-N6-octanoyl-L-lysine + [Fe-S] cluster scaffold protein carrying a [4Fe-4S]2+ cluster + 2 S-Adenosyl-L-methionine + 2 Reduced [2Fe-2S] ferredoxin + 8 H+ <=> Dihydrolipoylprotein + [Fe-S] cluster scaffold protein + 2 Hydrogen sulfide + 4 Fe2+ + 2 L-Methionine + 2 5'-Deoxyadenosine + 2 Oxidized [2Fe-2S] ferredoxin (R12424, EC 2.8.1.8). Catalysed by lipoyl synthase: OY17_18045.
3. Dihydrolipoylprotein => Enzyme N6-(dihydrolipoyl)lysine. Dihydrolipoylprotein + Lipoyl-carrier protein E2 <=> Glycine cleavage system H + Enzyme N6-(dihydrolipoyl)lysine (R12432, EC 2.3.1.204). Catalysed by lipoyl-[GcvH]:protein N-lipoyltransferase: OY17_01075.

[Heme biosynthesis, plants and bacteria, glutamate => heme (module M00121, partly present)]
1. L-Glutamate => L-Glutamyl-tRNA(Glu). tRNA(Glu) + L-Glutamate + ATP <=> L-Glutamyl-tRNA(Glu) + Diphosphate + AMP (R05578, EC 6.1.1.24). Catalysed by nondiscriminating glutamyl-tRNA synthetase: OY17_03340.
2. L-Glutamyl-tRNA(Glu) => (S)-4-Amino-5-oxopentanoate. Reaction R04109 (OY17_15895), as in step 1 of module M00926.
3. (S)-4-Amino-5-oxopentanoate => 5-Aminolevulinate. Reaction R02272 (OY17_07045, OY17_15870), as in step 2 of module M00926.
4. 5-Aminolevulinate => Porphobilinogen. Reaction R00036 (OY17_15875), as in step 3 of module M00926.
5. Porphobilinogen => Hydroxymethylbilane. Reaction R00084 (OY17_15885), as in step 4 of module M00926.
6. Hydroxymethylbilane => Uroporphyrinogen III. Reaction R03165 (OY17_09260, OY17_15880, OY17_04410), as in step 5 of module M00926.
7. Uroporphyrinogen III => Coproporphyrinogen III. Reaction R03197 (OY17_07860), as in step 6 of module M00926.
8. Coproporphyrinogen III => Protoporphyrinogen IX. Coproporphyrinogen III + 2 S-Adenosyl-L-methionine <=> Protoporphyrinogen IX + 2 CO2 + 2 L-Methionine + 2 5'-Deoxyadenosine (R06895, EC 1.3.98.3). Catalysed by oxygen-independent coproporphyrinogen III oxidase: OY17_07700, OY17_15155.
9. Protoporphyrinogen IX => Protoporphyrin. Protoporphyrinogen IX + 3 Oxygen <=> Protoporphyrin + 3 Hydrogen peroxide (R03222, EC 1.3.3.4). Catalysed by protoporphyrinogen/coproporphyrinogen III oxidase: OY17_07870.
10. Protoporphyrin => Heme. Protoporphyrin + Fe2+ <=> Heme + 2 H+ (R00310, EC 4.98.1.1). Catalysed by protoporphyrin/coproporphyrin ferrochelatase: OY17_07865.

[Pimeloyl-ACP biosynthesis, BioC-BioH pathway, malonyl-ACP => pimeloyl-ACP (module M00572, partly present)]
1. Malonyl-[acyl-carrier protein] => Malonyl-[acp] methyl ester. Reaction R09543. No gene is listed for this step.
2. Malonyl-[acp] methyl ester => 3-Ketoglutaryl-[acp] methyl ester. Malonyl-[acp] methyl ester + Malonyl-[acyl-carrier protein] <=> 3-Ketoglutaryl-[acp] methyl ester + CO2 + Acyl-carrier protein (R10115, EC 2.3.1.179). Catalysed by 3-oxoacyl-[acyl-carrier-protein] synthase II: OY17_05630, OY17_08370.
3. 3-Ketoglutaryl-[acp] methyl ester => 3-Hydroxyglutaryl-[acp] methyl ester. 3-Ketoglutaryl-[acp] methyl ester + NADPH + H+ <=> 3-Hydroxyglutaryl-[acp] methyl ester + NADP+ (R10116, EC 1.1.1.100). Catalysed by 3-oxoacyl-[acyl-carrier protein] reductase: OY17_10950, fabG (OY17_11440), OY17_14290, fabG (OY17_16500).
4. 3-Hydroxyglutaryl-[acp] methyl ester => Enoylglutaryl-[acp] methyl ester. 3-Hydroxyglutaryl-[acp] methyl ester <=> Enoylglutaryl-[acp] methyl ester + H2O (R10117, EC 4.2.1.59). Catalysed by 3-hydroxyacyl-[acyl-carrier-protein] dehydratase: OY17_00455, OY17_04780.
5. Enoylglutaryl-[acp] methyl ester => Glutaryl-[acp] methyl ester. Enoylglutaryl-[acp] methyl ester + NADPH + H+ <=> Glutaryl-[acp] methyl ester + NADP+ (R10118, EC 1.3.1.10). Catalysed by enoyl-[acyl-carrier protein] reductase I: OY17_08565.
6. Glutaryl-[acp] methyl ester => 3-Ketopimeloyl-[acp] methyl ester. Glutaryl-[acp] methyl ester + Malonyl-[acyl-carrier protein] <=> 3-Ketopimeloyl-[acp] methyl ester + CO2 + Acyl-carrier protein (R10119, EC 2.3.1.179). Catalysed by 3-oxoacyl-[acyl-carrier-protein] synthase II: OY17_05630, OY17_08370.
7. 3-Ketopimeloyl-[acp] methyl ester => 3-Hydroxypimeloyl-[acp] methyl ester. 3-Ketopimeloyl-[acp] methyl ester + NADPH + H+ <=> 3-Hydroxypimeloyl-[acp] methyl ester + NADP+ (R10120, EC 1.1.1.100). Catalysed by 3-oxoacyl-[acyl-carrier protein] reductase: OY17_10950, fabG, OY17_14290.
8. 3-Hydroxypimeloyl-[acp] methyl ester => Enoylpimeloyl-[acp] methyl ester. 3-Hydroxypimeloyl-[acp] methyl ester <=> Enoylpimeloyl-[acp] methyl ester + H2O (R10121, EC 4.2.1.59). Catalysed by 3-hydroxyacyl-[acyl-carrier-protein] dehydratase: OY17_00455, OY17_04780.
9. Enoylpimeloyl-[acp] methyl ester => Pimeloyl-[acyl-carrier protein] methyl ester. Enoylpimeloyl-[acp] methyl ester + NADPH + H+ <=> Pimeloyl-[acyl-carrier protein] methyl ester + NADP+ (R10122, EC 1.3.1.10). Catalysed by enoyl-[acyl-carrier protein] reductase I: OY17_08565.
10. Pimeloyl-[acyl-carrier protein] methyl ester => Pimeloyl-[acyl-carrier protein]. Reaction R09725. No gene is listed for this step.

[De novo pyrimidine biosynthesis, glutamine (+ PRPP) => UMP (module M00051, partly present)]
1. L-Glutamine => Carbamoyl phosphate. 2 ATP + L-Glutamine + HCO3- + H2O <=> 2 ADP + Orthophosphate + L-Glutamate + Carbamoyl phosphate (R00575, EC 6.3.5.5). Catalysed by carbamoyl-phosphate synthase large subunit: OY17_08315, OY17_10750; carbamoyl-phosphate synthase small subunit: OY17_08310, OY17_10745.
2. Carbamoyl phosphate => N-Carbamoyl-L-aspartate. Carbamoyl phosphate + L-Aspartate <=> Orthophosphate + N-Carbamoyl-L-aspartate (R01397, EC 2.1.3.2). Catalysed by aspartate carbamoyltransferase catalytic subunit: OY17_10735.
3. N-Carbamoyl-L-aspartate => (S)-Dihydroorotate. (S)-Dihydroorotate + H2O <=> N-Carbamoyl-L-aspartate (R01993, EC 3.5.2.3). Catalysed by dihydroorotase: OY17_10740.
4. (S)-Dihydroorotate => Orotate. (S)-Dihydroorotate + NAD+ <=> Orotate + H+ + NADH (R01869, EC 1.3.1.14). Catalysed by dihydroorotate dehydrogenase electron transfer subunit: OY17_10755; dihydroorotate dehydrogenase (NAD+) catalytic subunit: OY17_10760.
5. Orotate + 5-Phospho-alpha-D-ribose 1-diphosphate => Orotidine 5'-phosphate. Orotidine 5'-phosphate + Diphosphate <=> Orotate + 5-Phospho-alpha-D-ribose 1-diphosphate (R01870, EC 2.4.2.10). Catalysed by orotate phosphoribosyltransferase: OY17_10770.
6. Orotidine 5'-phosphate => UMP. Orotidine 5'-phosphate <=> UMP + CO2 (R00965, EC 4.1.1.23). Catalysed by orotidine-5'-phosphate decarboxylase: OY17_10765.

[C1-unit interconversion, prokaryotes (module M00140, partly present)]
1. Tetrahydrofolate => 5,10-Methylenetetrahydrofolate. 5,10-Methylenetetrahydrofolate + Glycine + H2O <=> Tetrahydrofolate + L-Serine (R00945, EC 2.1.2.1). Catalysed by glycine hydroxymethyltransferase: OY17_00705.
2. 5,10-Methylenetetrahydrofolate <=> 5,10-Methenyltetrahydrofolate. 5,10-Methylenetetrahydrofolate + NADP+ <=> 5,10-Methenyltetrahydrofolate + NADPH (R01220, EC 1.5.1.5). Catalysed by methylenetetrahydrofolate dehydrogenase (NADP+) / methenyltetrahydrofolate cyclohydrolase: OY17_14595.
3. 5,10-Methenyltetrahydrofolate <=> 10-Formyltetrahydrofolate. 5,10-Methenyltetrahydrofolate + H2O <=> 10-Formyltetrahydrofolate + H+ (R01655, EC 3.5.4.9). Catalysed by methylenetetrahydrofolate dehydrogenase (NADP+) / methenyltetrahydrofolate cyclohydrolase: OY17_14595.
4. 10-Formyltetrahydrofolate => Tetrahydrofolate. Reaction R00943. No gene is listed for this step.

[Further reactions]
4-Hydroxy-3-polyprenylbenzoate => 2-Polyprenylphenol. 2-Polyprenylphenol + CO2 <=> 4-Hydroxy-3-polyprenylbenzoate (R04985, EC 4.1.1.98). Catalysed by flavin prenyltransferase: OY17_04550.
2-Methoxy-6-all-trans-polyprenyl-1,4-benzoquinol => 5-Methoxy-2-methyl-3-(all-trans-polyprenyl)benzene-1,4-diol. S-Adenosyl-L-methionine + 2-Methoxy-6-all-trans-polyprenyl-1,4-benzoquinol <=> S-Adenosyl-L-homocysteine + 5-Methoxy-2-methyl-3-(all-trans-polyprenyl)benzene-1,4-diol (R09737, EC 2.1.1.201). Catalysed by demethylmenaquinone methyltransferase / 2-methoxy-6-polyprenyl-1,4-benzoquinol methylase: OY17_13735.
Cob(II)yrinate a,c diamide => Adenosyl cobyrinate a,c diamide. 2 ATP + 2 Cob(II)yrinate a,c diamide + [Reduced NADPH---hemoprotein reductase] <=> 2 Triphosphate + 2 Adenosyl cobyrinate a,c diamide + [Oxidized NADPH---hemoprotein reductase] (R12184, EC 2.5.1.17). Catalysed by cob(I)alamin adenosyltransferase: OY17_18460.
D-Fructose 6-phosphate => D-Mannose 6-phosphate. D-Mannose 6-phosphate <=> D-Fructose 6-phosphate (R00772, EC 5.3.1.8). Catalysed by mannose-6-phosphate isomerase: OY17_00135, OY17_01620, OY17_15380.
D-Glucose 1-phosphate => UDP-glucose. UTP + D-Glucose 1-phosphate <=> Diphosphate + UDP-glucose (R00289, EC 2.7.7.9). Catalysed by UTP--glucose-1-phosphate uridylyltransferase: OY17_00090, OY17_12290.
UDP-glucose => UDP-glucuronate. UDP-glucose + H2O + 2 NAD+ <=> UDP-glucuronate + 2 NADH + 2 H+ (R00286, EC 1.1.1.22). Catalysed by UDPglucose 6-dehydrogenase: OY17_00045, OY17_00395.
2-Oxo-3-hydroxy-4-phosphobutanoate <=> O-Phospho-4-hydroxy-L-threonine. O-Phospho-4-hydroxy-L-threonine + 2-Oxoglutarate <=> 2-Oxo-3-hydroxy-4-phosphobutanoate + L-Glutamate (R05085, EC 2.6.1.52). Catalysed by phosphoserine aminotransferase: OY17_07815.
Thiamin monophosphate => Thiamine. Thiamin monophosphate + H2O <=> Thiamine + Orthophosphate (R02135, EC 3.1.3.1). Catalysed by alkaline phosphatase: OY17_07515.
Thiamine => Thiamin diphosphate. ATP + Thiamine <=> AMP + Thiamin diphosphate (R00619, EC 2.7.6.2). Catalysed by thiamine pyrophosphokinase: OY17_10895.
Pimelate => Pimeloyl-CoA. ATP + Pimelate + CoA <=> AMP + Diphosphate + Pimeloyl-CoA (R03209, EC 6.2.1.14). Catalysed by 6-carboxyhexanoate--CoA ligase: OY17_12280.
Long-chain acyl-[acyl-carrier protein] => Pimeloyl-[acyl-carrier protein]. Long-chain acyl-[acyl-carrier protein] + 2 Reduced flavodoxin + 3 Oxygen <=> Pimeloyl-[acyl-carrier protein] + n-Alkanal + 2 Oxidized flavodoxin + 3 H2O (R10123, EC 1.14.14.46). Catalysed by pimeloyl-[acyl-carrier protein] synthase: OY17_12255.
3-Aminopropanal => beta-Alanine. 3-Aminopropanal + NAD+ + H2O <=> beta-Alanine + NADH + H+ (R00904, EC 1.2.1.3). Catalysed by aldehyde dehydrogenase (NAD+): OY17_02120, OY17_12660, OY17_16620.
8-Amino-7-(carboxyamino)nonanoate => Dethiobiotin. 8-Amino-7-(carboxyamino)nonanoate + ATP <=> Dethiobiotin + ADP + Orthophosphate (R12934, EC 6.3.3.3). Catalysed by dethiobiotin synthetase: OY17_12265.
[Lipoyl-carrier protein E2]-N6-octanoyl-L-lysine => Enzyme N6-(dihydrolipoyl)lysine. [Lipoyl-carrier protein E2]-N6-octanoyl-L-lysine + [Fe-S] cluster scaffold protein carrying a [4Fe-4S]2+ cluster + 2 S-Adenosyl-L-methionine + 2 Reduced [2Fe-2S] ferredoxin + 8 H+ <=> Enzyme N6-(dihydrolipoyl)lysine + [Fe-S] cluster scaffold protein + 2 Hydrogen sulfide + 4 Fe2+ + 2 L-Methionine + 2 5'-Deoxyadenosine + 2 Oxidized [2Fe-2S] ferredoxin (R12423, EC 2.8.1.8). Catalysed by lipoyl synthase: OY17_18045.
D-Ribose 5-phosphate + D-Glyceraldehyde 3-phosphate + L-Glutamine => Pyridoxal phosphate. D-Ribose 5-phosphate + D-Glyceraldehyde 3-phosphate + L-Glutamine <=> Pyridoxal phosphate + L-Glutamate + 3 H2O + Orthophosphate (R10089, EC 4.3.3.6). Catalysed by pyridoxal 5'-phosphate synthase pdxS subunit: OY17_02815; pyridoxal 5'-phosphate synthase pdxT subunit: OY17_02820.
4-Amino-4-deoxychorismate => 4-Aminobenzoate. 4-Amino-4-deoxychorismate <=> 4-Aminobenzoate + Pyruvate (R05553, EC 4.1.3.38). Catalysed by 4-amino-4-deoxychorismate lyase: OY17_03185.
Phylloquinone => Phylloquinol. Phylloquinone + NADH + H+ <=> Phylloquinol + NAD+ (R03816, EC 1.6.5.2). Catalysed by NAD(P)H dehydrogenase (quinone): OY17_06875; NAD(P)H dehydrogenase (quinone): OY17_07330.
Heme => Heme O. Heme + H2O + trans,trans-Farnesyl diphosphate <=> Heme O + Diphosphate (R07411, EC 2.5.1.141). Catalysed by heme o synthase: OY17_06865, OY17_10445.
Heme O => Heme A. Heme O + H2O + 2 Acceptor <=> Heme A + 2 Reduced acceptor (R07412, EC 1.17.99.9). Catalysed by heme a synthase: OY17_10440.
GTP => 7,8-Dihydroneopterin 3'-triphosphate. GTP + H2O <=> 7,8-Dihydroneopterin 3'-triphosphate + Formate (R00424, EC 3.5.4.16). Catalysed by GTP cyclohydrolase IA: OY17_13750.
7,8-Dihydroneopterin 3'-triphosphate => 6-Pyruvoyltetrahydropterin. 7,8-Dihydroneopterin 3'-triphosphate <=> 6-Pyruvoyltetrahydropterin + Triphosphate (R04286, EC 4.2.3.12). Catalysed by 6-pyruvoyltetrahydropterin/6-carboxytetrahydropterin synthase: OY17_09850.
4-Methyl-5-(2-phosphooxyethyl)thiazole + 4-Amino-5-hydroxymethyl-2-methylpyrimidine diphosphate => Thiamin monophosphate. 4-Amino-5-hydroxymethyl-2-methylpyrimidine diphosphate + 4-Methyl-5-(2-phosphooxyethyl)thiazole <=> Diphosphate + Thiamin monophosphate (R03223, EC 2.5.1.3). Catalysed by thiamine-phosphate pyrophosphorylase: thiE.
Menaquinone => Menaquinol. Menaquinone + H+ + NADH <=> Menaquinol + NAD+ (R02964, EC 1.6.5.2). Catalysed by NAD(P)H dehydrogenase (quinone): OY17_06875; NAD(P)H dehydrogenase (quinone): OY17_07330.
NAD+ => NADP+. ATP + NAD+ <=> ADP + NADP+ (R00104, EC 2.7.1.23). Catalysed by NAD+ kinase: ppnK (OY17_08510), ppnK (OY17_16555).
Dihydrofolate <=> Folate. Dihydrofolate + NAD+ <=> Folate + NADH + H+ (R02235, EC 1.5.1.3). Catalysed by dihydrofolate reductase: OY17_13015.
Folate => Tetrahydrofolate. Tetrahydrofolate + 2 NAD+ <=> Folate + 2 NADH + 2 H+ (R00937, EC 1.5.1.3). Catalysed by dihydrofolate reductase: OY17_13015.
Tetrahydrofolate <=> THF-L-glutamate. ATP + Tetrahydrofolate + L-Glutamate <=> ADP + Orthophosphate + THF-L-glutamate (R00942, EC 6.3.2.17). Catalysed by dihydrofolate synthase / folylpolyglutamate synthase: OY17_15845.
Folate => Tetrahydrofolate. Tetrahydrofolate + 2 NADP+ <=> Folate + 2 NADPH + 2 H+ (R00940, EC 1.5.1.3). Catalysed by dihydrofolate reductase: OY17_13015.
Dihydrofolate <=> Folate. Dihydrofolate + NADP+ <=> Folate + NADPH + H+ (R02236, EC 1.5.1.3). Catalysed by dihydrofolate reductase: OY17_13015.
Thiamine => 5-(2-Hydroxyethyl)-4-methylthiazole + 4-Amino-5-hydroxymethyl-2-methylpyrimidine. Thiamine + H2O <=> 4-Amino-5-hydroxymethyl-2-methylpyrimidine + 5-(2-Hydroxyethyl)-4-methylthiazole + H+ (R02133, EC 3.5.99.2). Catalysed by thiaminase (transcriptional activator TenA): OY17_08530.
4-Amino-5-hydroxymethyl-2-methylpyrimidine => 4-Amino-2-methyl-5-(phosphooxymethyl)pyrimidine. ATP + 4-Amino-5-hydroxymethyl-2-methylpyrimidine <=> ADP + 4-Amino-2-methyl-5-(phosphooxymethyl)pyrimidine (R03471, EC 2.7.1.49). Catalysed by hydroxymethylpyrimidine/phosphomethylpyrimidine kinase: OY17_05480, OY17_08560.
5-(2-Hydroxyethyl)-4-methylthiazole => 4-Methyl-5-(2-phosphooxyethyl)thiazole. ATP + 5-(2-Hydroxyethyl)-4-methylthiazole <=> ADP + 4-Methyl-5-(2-phosphooxyethyl)thiazole (R04448, EC 2.7.1.50). Catalysed by hydroxyethylthiazole kinase: OY17_01430.
Enzyme N6-(dihydrolipoyl)lysine <=> Enzyme N6-(lipoyl)lysine. Enzyme N6-(dihydrolipoyl)lysine + NAD+ <=> Enzyme N6-(lipoyl)lysine + NADH + H+ (R07618, EC 1.8.1.4). Catalysed by dihydrolipoyl dehydrogenase: acoL (OY17_06815), OY17_10325, OY17_14440.
Pyridoxal <=> Pyridoxal phosphate. ATP + Pyridoxal <=> ADP + Pyridoxal phosphate (R00174, EC 2.7.1.35). Catalysed by pyridoxine kinase: OY17_01290.
L-Methionine => S-Adenosyl-L-methionine. Orthophosphate + Diphosphate + S-Adenosyl-L-methionine <=> ATP + L-Methionine + H2O (R00177, EC 2.5.1.6). Catalysed by S-adenosylmethionine synthetase: OY17_17085.
Nicotinate => Nicotinate D-ribonucleotide. Nicotinate D-ribonucleotide + Diphosphate + ADP + Orthophosphate <=> Nicotinate + 5-Phospho-alpha-D-ribose 1-diphosphate + ATP + H2O + H+ (R01724, EC 6.3.4.21). Catalysed by nicotinate phosphoribosyltransferase: OY17_17735.
Cob(I)alamin => Cobamide coenzyme. ATP + Cob(I)alamin <=> Triphosphate + Cobamide coenzyme (R01492, EC 2.5.1.17). Catalysed by cob(I)alamin adenosyltransferase: OY17_18460.
Pyridoxine <=> Pyridoxine phosphate. ATP + Pyridoxine <=> ADP + Pyridoxine phosphate (R01909, EC 2.7.1.35). Catalysed by pyridoxine kinase: OY17_01290.
L-Cysteine => [Enzyme]-S-sulfanylcysteine. [Enzyme]-cysteine + L-Cysteine <=> [Enzyme]-S-sulfanylcysteine + L-Alanine (R07460, EC 2.8.1.7). Catalysed by cysteine desulfurase: OY17_15590, OY17_15745, OY17_16580.
Octanoic acid => [Lipoyl-carrier protein E2]-N6-octanoyl-L-lysine. ATP + Octanoic acid + Lipoyl-carrier protein E2 <=> [Lipoyl-carrier protein E2]-N6-octanoyl-L-lysine + AMP + Diphosphate (R12429, EC 6.3.1.20). Catalysed by lipoate---protein ligase: OY17_07910.
7,8-Dihydrobiopterin => Tetrahydrobiopterin. Tetrahydrobiopterin + NADP+ <=> 7,8-Dihydrobiopterin + NADPH + H+ (R11765, EC 1.5.1.3). Catalysed by dihydrofolate reductase: OY17_13015.
THF-polyglutamate <=> THF-polyglutamate. ATP + THF-polyglutamate(n) + L-Glutamate <=> ADP + Orthophosphate + THF-polyglutamate(n+1) (R04241, EC 6.3.2.17). Catalysed by dihydrofolate synthase / folylpolyglutamate synthase: OY17_15845.

[Modules complete in this genome]
Riboflavin biosynthesis, plants and bacteria, GTP => riboflavin/FMN/FAD (M00125)
Tetrahydrofolate biosynthesis, GTP => THF (M00126)
Adenine ribonucleotide biosynthesis, IMP => ADP,ATP (M00049)
Pyrimidine ribonucleotide biosynthesis, UMP => UDP/UTP,CDP/CTP (M00052)
NAD biosynthesis, aspartate => quinolinate => NAD (M00115)
Menaquinone biosynthesis, chorismate (+ polyprenyl-PP) => menaquinol (M00116)
Pantothenate biosynthesis, valine/L-aspartate => pantothenate (M00119)
Coenzyme A biosynthesis, pantothenate => CoA (M00120)
Biotin biosynthesis, pimeloyl-ACP/CoA => biotin (M00123)
Biotin biosynthesis, BioI pathway, long-chain-acyl-ACP => pimeloyl-ACP => biotin (M00573)
Biotin biosynthesis, BioW pathway, pimelate => pimeloyl-CoA => biotin (M00577)
Siroheme biosynthesis, glutamyl-tRNA => siroheme (M00846)
Lipoic acid biosynthesis, animals and bacteria, octanoyl-ACP => dihydrolipoyl-H => dihydrolipoyl-E2 (M00883)
Molybdenum cofactor biosynthesis, GTP => molybdenum cofactor (M00880)
Heme biosynthesis, bacteria, glutamyl-tRNA => coproporphyrin III => heme (M00926)
Pyridoxal phosphate biosynthesis, R5P + glyceraldehyde-3P + glutamine => pyridoxal-P (M00916)
Thiamine biosynthesis, prokaryotes, AIR (+ DXP/glycine) => TMP/TPP (M00895)
